Pyrimidine metabolism in Escherichia coli (strain K12 / MC4100 / BW2952)
Subsystem of Path2Models BMID000000140983, a genome-scale metabolic model of Escherichia coli (strain K12 / MC4100 / BW2952). It holds 90 reactions and 92 genes.
The model assigns no subsystems; reactions are grouped by the KEGG pathway of their KEGG reaction, so a group may be only a fragment of its pathway. Arrows are two-way because the pipeline did not curate directions.

- UDP + ADP <-> ATP + UMP(2-) in the intracellular. ATP:UMP phosphotransferase (EC 2.7.4.14, 2.7.4.22, 2.7.4.25, 2.7.4.4), encoded by BWG_0163 or BWG_0762 or MetaCyc_GI18_167_MONOMER or MetaCyc_GI18_796_MONOMER.
- uracil + 5-phosphoribosyl diphosphate <-> diphosphate(3-) + UMP(2-) in the intracellular. UMP:diphosphate phospho-alpha-D-ribosyltransferase (EC 2.4.2.9), encoded by BWG_2262 or MetaCyc_GI18_2340_MONOMER.
- orotate + 5-phosphoribosyl diphosphate <-> diphosphate(3-) + orotidine 5'-phosphate(3-) in the intracellular. Orotidine-5'-phosphate:diphosphate phospho-alpha-D-ribosyl-transferase (EC 2.4.2.10), encoded by BWG_3333 or MetaCyc_GI18_3462_MONOMER.
- H(+) + orotidine 5'-phosphate(3-) <-> CO(2) + UMP(2-) in the intracellular. orotidine-5'-phosphate carboxy-lyase (UMP-forming) (EC 4.1.1.23), encoded by BWG_1112 or MetaCyc_GI18_1155_MONOMER.
- H(+) + ADP + UMP(2-) <-> uridine + ATP in the intracellular. ATP:uridine 5'-phosphotransferase (EC 2.7.1.48), encoded by BWG_1856 or MetaCyc_GI18_1920_MONOMER.
- 2 H(+) + UDP + UMP(2-) <-> UTP (3-) + uridine in the intracellular. UTP:uridine 5'-phosphotransferase (EC 2.7.1.48), encoded by BWG_1856.
- H(+) + uridine + GTP <-> H(+) + GDP(2-) + UMP(2-) in the intracellular. GTP:uridine 5'-phosphotransferase (EC 2.7.1.48), encoded by BWG_1856 or MetaCyc_GI18_1920_MONOMER.
- H(+) + cytidine + GTP <-> H(+) + GDP(2-) + CMP in the intracellular. GTP:cytidine 5'-phosphotransferase (EC 2.7.1.-, 2.7.1.48), encoded by BWG_1856.
- 2 H(+) + UMP(2-) + IDP <-> uridine + ITP(3-) in the intracellular. ITP:uridine 5'-phosphotransferase (EC 2.7.1.48), encoded by BWG_1856.
- 2 H(+) + CMP + IDP <-> cytidine + ITP(3-) in the intracellular. ITP:cytidine 5'-phosphotransferase (EC 2.7.1.48), encoded by BWG_1856.
- H(+) + CMP + ADP <-> ATP + cytidine in the intracellular. ATP:cytidine 5'-phosphotransferase (EC 2.7.1.-, 2.7.1.48, 2.7.1.76), encoded by BWG_1856.
- 2 H(+) + UDP + CMP <-> UTP (3-) + cytidine in the intracellular. UTP:cytidine 5'-phosphotransferase (EC 2.7.1.48), encoded by BWG_1856.
- H(+) + CMP + dADP <-> dATP + cytidine in the intracellular. dATP:cytidine 5'-phosphotransferase (EC 2.7.1.48), encoded by BWG_1856.
- 2 H(+) + CMP + dGDP <-> cytidine + dGTP(3-) in the intracellular. dGTP:cytidine 5'-phosphotransferase (EC 2.7.1.48), encoded by BWG_1856.
- 2 H(+) + dTDP + CMP <-> cytidine + dTTP(3-) in the intracellular. dTTP:cytidine 5'-phosphotransferase (EC 2.7.1.48), encoded by BWG_1856.
- 2 H(+) + CMP + dCDP <-> cytidine + dCTP(3-) in the intracellular. dCTP:cytidine 5'-phosphotransferase (EC 2.7.1.48), encoded by BWG_1856.
- 2 H(+) + CMP + dUDP <-> cytidine + dUTP(3-) in the intracellular. dUTP:cytidine 5'-phosphotransferase (EC 2.7.1.48), encoded by BWG_1856.
- H2O + CMP <-> cytidine + phosphate in the intracellular. Cytidine-5'-monophosphate phosphohydrolase (EC 3.1.3.1, 3.1.3.2, 3.1.3.5), encoded by BWG_0361 or BWG_2065 or BWG_2480 or BWG_4065.
- H(+) + H2O + cytidine <-> NH4(+) + uridine in the intracellular. Cytidine aminohydrolase (EC 3.5.4.5), encoded by BWG_1925 or MetaCyc_GI18_1992_MONOMER.
- H(+) + H2O + CTP(3-) <-> UTP (3-) + NH4(+) in the intracellular. CTP aminohydrolase (EC 3.5.4.13), encoded by BWG_1855.
- 2 H(+) + CTP(3-) + ADP + phosphate <-> UTP (3-) + NH4(+) + ATP in the intracellular. UTP:ammonia ligase (ADP-forming) (EC 6.3.4.2), encoded by BWG_2515.
- H(+) + H2O + dCTP(3-) <-> NH4(+) + dUTP(3-) in the intracellular. dCTP aminohydrolase (EC 3.5.4.13, 3.5.4.14), encoded by BWG_1855 or MetaCyc_GI18_1919_MONOMER.
- 2 H(+) + dUDP + UMP(2-) <-> uridine + dUTP(3-) in the intracellular. dUTP:uridine 5'-phosphotransferase (EC 2.7.1.48), encoded by BWG_1856.
- thioredoxin disulfide + H2O + dUTP(3-) <-> UTP (3-) + thioredoxin in the intracellular. 2'-Deoxyuridine 5'-triphosphate:oxydized-thioredoxin 2'-oxidoreductase (EC 1.17.4.2), encoded by BWG_3946.
- thioredoxin + UDP <-> thioredoxin disulfide + H2O + dUDP in the intracellular. 2'-Deoxyuridine 5'-diphosphate:oxidized-thioredoxin 2'-oxidoreductase (EC 1.17.4.1), encoded by BWG_2007 or BWG_2008 or BWG_2418 or BWG_2419.
- H(+) + ATP + dUDP <-> dUTP(3-) + ADP in the intracellular. ATP:dUDP phosphotransferase (EC 2.7.4.6), encoded by BWG_2282 or MetaCyc_GI18_2360_MONOMER.
- H2O + dUTP(3-) <-> H(+) + diphosphate(3-) + dUMP in the intracellular. dUTP nucleotidohydrolase (EC 3.6.1.19, 3.6.1.23), encoded by BWG_3331 or BWG_2676 or MetaCyc_GI18_3460_MONOMER.
- dUDP + ADP <-> dUMP + ATP in the intracellular. ATP:dUMP phosphotransferase (EC 2.7.4.14, 2.7.4.22, 2.7.4.25, 2.7.4.4, 2.7.4.9, 2.7.4.-), encoded by BWG_0946.
- H(+) + dUMP + ADP <-> ATP + 2'-deoxyuridine in the intracellular. ATP:deoxyuridine 5'-phosphotransferase (EC 2.7.1.21, 2.7.1.76), encoded by BWG_1065 or MetaCyc_GI18_1108_MONOMER.
- H(+) + H2O + 2'-deoxycytidine <-> NH4(+) + 2'-deoxyuridine in the intracellular. Deoxycytidine aminohydrolase (EC 3.5.4.14, 3.5.4.5), encoded by BWG_1925 or MetaCyc_GI18_1992_MONOMER.
- 2'-deoxyuridine + phosphate <-> uracil + 2-deoxy-alpha-D-ribose 1-phosphate(2-) in the intracellular. deoxyuridine:orthophosphate 2-deoxy-D-ribosyltransferase (EC 2.4.2.1, 2.4.2.2, 2.4.2.23, 2.4.2.4), encoded by BWG_4076 or BWG_4074 or MetaCyc_GI18_4247_MONOMER.
- thymidine + phosphate <-> thymine + 2-deoxy-alpha-D-ribose 1-phosphate(2-) in the intracellular. thymidine:phosphate deoxy-alpha-D-ribosyltransferase (EC 2.4.2.2, 2.4.2.4), encoded by BWG_4074 or MetaCyc_GI18_4247_MONOMER.
- H(+) + NADH(2-) + thymine <-> 5,6-dihydrothymine + NAD(+) in the intracellular. 5,6-Dihydrothymine:NAD+ oxidoreductase (EC 1.3.1.1), encoded by MetaCyc_GI18_1996_MONOMER.
- H2O + 5,6-dihydrothymine <-> H(+) + 3-ureido-isobutyrate in the intracellular. 5,6-Dihydrothymine amidohydrolase (EC 3.5.2.2), encoded by BWG_2599.
- H(+) + NADH(2-) + orotate <-> (S)-dihydroorotate + NAD(+) in the intracellular. (S)-dihydroorotate:NAD+ oxidoreductase (EC 1.3.1.14, 1.3.3.2, 1.3.99.11), encoded by BWG_0797 or MetaCyc_GI18_831_MONOMER.
- H2O + (S)-dihydroorotate <-> H(+) + N-carbamoyl-L-aspartate(2-) in the intracellular. (S)-dihydroorotate amidohydrolase (EC 3.5.2.3), encoded by BWG_0910 or MetaCyc_GI18_946_MONOMER.
- H(+) + N-carbamoyl-L-aspartate(2-) + phosphate <-> carbamoyl phosphate(2-) + L-aspartate(1-) in the intracellular. carbamoyl-phosphate:L-aspartate carbamoyltransferase (EC 2.1.3.2), encoded by BWG_3952 or BWG_3953 or MetaCyc_GI18_2700_MONOMER or MetaCyc_GI18_4119_MONOMER or MetaCyc_GI18_4120_MONOMER.
- H2O + 2 ATP + L-glutamine zwitterion + bicarbonate <-> 2 H(+) + carbamoyl phosphate(2-) + 2 ADP + L-glutamate + phosphate in the intracellular. hydrogen-carbonate:L-glutamine amido-ligase (ADP-forming, carbamate-phosphorylating) (EC 6.3.5.5), encoded by BWG_0030 or BWG_0031 or MetaCyc_GI18_32_MONOMER or MetaCyc_GI18_33_MONOMER.
- 2 H(+) + CTP(3-) + ADP + L-glutamate + phosphate <-> UTP (3-) + H2O + ATP + L-glutamine zwitterion in the intracellular. UTP:L-glutamine amido-ligase (ADP-forming) (EC 6.3.4.2), encoded by BWG_2515 or MetaCyc_GI18_2611_MONOMER.
- diphosphate(3-) + A 3'-phosphopolynucleotide <-> UTP (3-) + A 3'-phosphopolynucleotide in the intracellular. UTP:RNA uridylyltransferase (EC 2.7.7.48, 2.7.7.52, 2.7.7.6), encoded by BWG_2986 or BWG_3340 or BWG_3646 or BWG_3647.
- UDP + A 3'-phosphopolynucleotide <-> A 3'-phosphopolynucleotide + phosphate in the intracellular. polyribonucleotide:phosphate uridylyltransferase (EC 2.7.7.8), encoded by BWG_2868.
- A 3'-phosphopolynucleotide + CTP(3-) <-> diphosphate(3-) + A 3'-phosphopolynucleotide in the intracellular. CTP:RNA cytidylyltransferase (DNA-directed) (EC 2.7.7.48, 2.7.7.6), encoded by BWG_2986 or BWG_3340 or BWG_3646 or BWG_3647.
- CDP + A 3'-phosphopolynucleotide <-> A 3'-phosphopolynucleotide + phosphate in the intracellular. polyribonucleotide:phosphate cytidylyltransferase (EC 2.7.7.8), encoded by BWG_2868.
- diphosphate(3-) + DNA <-> dCTP(3-) + DNA in the intracellular. Deoxycytidine triphosphate:DNA deoxynucleotidyltransferase (DNA-directed) (EC 2.7.7.7), encoded by BWG_0176 or BWG_0202 or BWG_0351 or BWG_0511 or BWG_0947 or BWG_1656 or BWG_3391 or BWG_3534 or BWG_3965 or BWG_4063.
- 2 H(+) + dCDP + UMP(2-) <-> uridine + dCTP(3-) in the intracellular. dCTP:uridine 5'-phosphotransferase (EC 2.7.1.48), encoded by BWG_1856.
- thioredoxin + CTP(3-) <-> thioredoxin disulfide + H2O + dCTP(3-) in the intracellular. 2'-Deoxyuridine 5'-triphosphate:oxydized-thioredoxin 2'-oxidoreductase (EC 1.17.4.2), encoded by BWG_3946.
- H(+) + ATP + dCDP <-> dCTP(3-) + ADP in the intracellular. ATP:dCDP phosphotransferase (EC 2.7.4.6), encoded by BWG_2282 or MetaCyc_GI18_2360_MONOMER.
- H(+) + thioredoxin disulfide + NADPH <-> thioredoxin + NADP(+) in the intracellular. NADPH:oxidized-thioredoxin oxidoreductase (EC 1.6.4.5, 1.8.1.9), encoded by BWG_0740 or MetaCyc_GI18_774_MONOMER.
- H(+) + 3-oxopropanoate + NADPH <-> NADP(+) + 3-hydroxypropanoate in the intracellular. 3-hydroxypropionate:NADP+ oxidoreductase (EC 1.1.1.-, 1.1.1.298), encoded by BWG_1359 or BWG_0862.
- thioredoxin + CDP <-> thioredoxin disulfide + H2O + dCDP in the intracellular. 2'-Deoxycytidine diphosphate:oxidized-thioredoxin 2'-oxidoreductase (EC 1.17.4.1), encoded by BWG_2007 or BWG_2008 or BWG_2418 or BWG_2419 or MetaCyc_GI18_2077_MONOMER or MetaCyc_GI18_2078_MONOMER or MetaCyc_GI18_2508_MONOMER or MetaCyc_GI18_2509_MONOMER.
- dCDP + ADP <-> dCMP(2-) + ATP in the intracellular. ATP:dCMP phosphotransferase (EC 2.7.4.14, 2.7.4.25, 2.7.4.-), encoded by BWG_0762 or MetaCyc_GI18_796_MONOMER.
- H2O + dCMP(2-) <-> 2'-deoxycytidine + phosphate in the intracellular. 2'-Deoxycytidine 5'-monophosphate phosphohydrolase (EC 3.1.3.-, 3.1.3.5), encoded by BWG_0361 or BWG_2065 or BWG_2480 or BWG_4065.
- H2O + dCDP <-> H(+) + dCMP(2-) + phosphate in the intracellular. dCDP nucleotidohydrolase (EC 3.6.1.12, 3.6.1.15, 3.6.1.19, 3.6.1.6, 3.6.1.9), encoded by BWG_0762.
- H(+) + dADP + UMP(2-) <-> dATP + uridine in the intracellular. dATP:uridine 5'-phosphotransferase (EC 2.7.1.48), encoded by BWG_1856.
- 2 H(+) + dGDP + UMP(2-) <-> uridine + dGTP(3-) in the intracellular. dGTP:uridine 5'-phosphotransferase (EC 2.7.1.48), encoded by BWG_1856.
- 2 H(+) + dTDP + UMP(2-) <-> uridine + dTTP(3-) in the intracellular. dTTP:uridine 5'-phosphotransferase (EC 2.7.1.48), encoded by BWG_1856.
- diphosphate(3-) + DNA <-> dTTP(3-) + DNA in the intracellular. deoxythymidine triphosphate:DNA deoxynucleotidyltransferase (DNA-directed) (EC 2.7.7.7), encoded by BWG_0176 or BWG_0202 or BWG_0351 or BWG_0511 or BWG_0947 or BWG_1656 or BWG_3391 or BWG_3534 or BWG_3965 or BWG_4063.
- H(+) + dTDP + ATP <-> dTTP(3-) + ADP in the intracellular. ATP:dTDP phosphotransferase (EC 2.7.4.6), encoded by BWG_2282.
- H2O + UMP(2-) <-> uridine + phosphate in the intracellular. Uridine 5'-monophosphate phosphohydrolase (EC 3.1.3.1, 3.1.3.2, 3.1.3.25, 3.1.3.31, 3.1.3.5, 3.1.4.16), encoded by BWG_0361 or BWG_2065 or BWG_2480 or BWG_4065.
- uridine + phosphate <-> uracil + alpha-D-ribose 1-phosphate(2-) in the intracellular. Uridine:phosphate alpha-D-ribosyltransferase (EC 2.4.2.2, 2.4.2.3), encoded by BWG_3509 or MetaCyc_GI18_3650_MONOMER.
- cytidine + phosphate <-> alpha-D-ribose 1-phosphate(2-) + cytosine in the intracellular. Cytidine:orthophosphate alpha-D-ribosyltransferase (EC 2.4.2.2), encoded by BWG_1944.
- H2O + cytidine <-> beta-D-ribose + cytosine in the intracellular. Cytidine ribohydrolase (EC 3.2.2.1, 3.2.2.3, 3.2.2.8), encoded by BWG_1944.
- H(+) + H2O + cytosine <-> NH4(+) + uracil in the intracellular. Cytosine aminohydrolase (EC 3.5.4.1), no gene assigned.
- H(+) + H2O + (Z)-3-aminoacrylate <-> NH4(+) + 3-oxopropanoate in the intracellular. R09983 (EC 3.5.1.-), encoded by BWG_0863.
- H(+) + (Z)-3-ureidoacrylate peracid + flavin mononucleotide <-> uracil + FMNH2 + dioxygen in the intracellular. uracil,FMNH2:oxygen oxidoreductase (uracil hydroxylating, ring-opening) (EC 1.14.99.46), encoded by BWG_0861 or BWG_0866.
- H2O + pseudouridine 5'-phosphate(2-) <-> uracil + D-ribose 5-phosphate in the intracellular. uracil hydro-lyase (adding D-ribose 5-phosphate;pseudouridine-5'-phosphate-forming) (EC 3.2.-.-, 4.2.1.70), encoded by BWG_1947.
- H(+) + NADH(2-) + uracil <-> 5,6-dihydrouracil + NAD(+) in the intracellular. 5,6-Dihydrouracil:NAD+ oxidoreductase (EC 1.3.1.1), encoded by MetaCyc_GI18_1996_MONOMER.
- H2O + 5,6-dihydrouracil <-> H(+) + N-carbamoyl-beta-alaninate in the intracellular. 5,6-Dihydrouracil amidohydrolase (EC 3.5.2.2), encoded by BWG_2599.
- H(+) + diphosphate(3-) + UMP(2-) <-> UTP (3-) + H2O in the intracellular. Uridine triphosphate pyrophosphohydrolase (EC 3.1.3.31, 3.1.4.1, 3.6.1.19, 3.6.1.23, 3.6.1.8, 3.6.1.9), encoded by BWG_2516 or BWG_2676.
- H(+) + UDP + ATP <-> UTP (3-) + ADP in the intracellular. ATP:UDP phosphotransferase (EC 2.7.4.6), encoded by BWG_2282 or MetaCyc_GI18_2360_MONOMER.
- H(+) + H(+) + UDP + phosphate <-> UTP (3-) + H2O in the intracellular. UTP phosphohydrolase (EC 3.1.3.31, 3.1.3.8, 3.6.1.15, 3.6.1.28, 3.6.1.3, 3.6.1.39, 3.6.1.5, 3.6.1.6, 3.6.1.9, 3.6.3.44, 3.6.4.1, 3.6.4.12, 3.6.4.13, 3.6.4.2, 3.6.4.8, 3.6.4.9), no gene assigned.
- H2O + CTP(3-) <-> H(+) + diphosphate(3-) + CMP in the intracellular. CTP diphosphohydrolase (diphosphate-forming) (EC 3.6.1.-, 3.6.1.19, 3.6.1.8), encoded by BWG_2516 or MetaCyc_GI18_1622_MONOMER.
- orotate + succinate(2-) <-> (S)-dihydroorotate + fumarate(2-) in the intracellular. (S)-dihydroorotate:fumarate oxidoreductase (EC 1.3.98.1), encoded by BWG_0797 or MetaCyc_GI18_831_MONOMER.
- orotate + a quinol <-> a quinone + (S)-dihydroorotate in the intracellular. (S)-dihydroorotate:quinone oxidoreductase (EC 1.3.5.2), encoded by BWG_0797.
- (6R)-5,10-methylenetetrahydrofolate + dUMP <-> dTMP + dihydrofolate(2-) in the intracellular. 5,10-Methylenetetrahydrofolate:dUMP C-methyltransferase (EC 2.1.1.45), encoded by BWG_2562 or MetaCyc_GI18_2663_MONOMER.
- dTDP + ADP <-> dTMP + ATP in the intracellular. ATP:dTMP phosphotransferase (EC 2.7.4.12, 2.7.4.9), encoded by BWG_0946 or MetaCyc_GI18_983_MONOMER.
- H2O + dTMP <-> thymidine + phosphate in the intracellular. Thymidylate 5'-phosphohydrolase (EC 3.1.3.35, 3.1.3.5), encoded by BWG_0361 or BWG_2065 or BWG_2480 or BWG_4065.
- H(+) + dTMP + ADP <-> ATP + thymidine in the intracellular. ATP:thymidine 5'-phosphotransferase (EC 2.7.1.21), encoded by BWG_1065 or MetaCyc_GI18_1108_MONOMER.
- H2O + UDP-D-glucose(2-) <-> 2 H(+) + UMP(2-) + alpha-D-glucose 1-phosphate(2-) in the intracellular. UDP-glucose glucophosphohydrolase (EC 3.6.1.45, 3.6.1.8, 3.6.1.9), encoded by BWG_2516.
- UDP + H2O <-> H(+) + UMP(2-) + phosphate in the intracellular. UDP phosphohydrolase (EC 3.1.3.31, 3.6.1.15, 3.6.1.22, 3.6.1.42, 3.6.1.5, 3.6.1.6, 3.6.1.9, 3.6.4.9), no gene assigned.
- H(+) + pseudouridine 5'-phosphate(2-) + ADP <-> ATP + pseudouridine in the intracellular. ATP:pseudouridine 5'-phosphotransferase (EC 2.7.1.83), encoded by BWG_1948.
- H2O + 2',3'-cyclic UMP <-> H(+) + 3'-UMP in the intracellular. 2',3'-Cyclic UMP 3'-nucleotidohydrolase (EC 3.1.4.16), encoded by BWG_3924.
- H2O + 2',3'-cyclic CMP <-> H(+) + 3'-CMP in the intracellular. 2',3'-Cyclic CMP 3'-nucleotidohydrolase (EC 3.1.4.16), encoded by BWG_3924.
- H2O + (Z)-3-ureidoacrylate peracid <-> H(+) + (Z)-3-aminoperacrylic acid + carbamate in the intracellular. (Z)-3-ureidoacrylate-peracid amidohydrolase (EC 3.5.1.-, 3.5.1.110), encoded by BWG_0865.
- (Z)-3-aminoperacrylic acid <-> (Z)-3-aminoacrylate in the intracellular. R09982, encoded by BWG_0864.
- H2O + (Z)-3-ureidoacrylate <-> H(+) + (Z)-3-aminoacrylate + carbamate in the intracellular. Ureidoacrylate amidohydrolase (EC 3.5.1.110), encoded by BWG_0865.
- H(+) + CDP + ATP <-> CTP(3-) + ADP in the intracellular. ATP:CDP phosphotransferase (EC 2.7.4.3, 2.7.4.6), encoded by BWG_2282 or MetaCyc_GI18_2360_MONOMER.
- H2O + CTP(3-) <-> H(+) + CDP + phosphate in the intracellular. CTP phosphohydrolase (EC 3.1.3.2, 3.1.3.8, 3.1.4.16, 3.1.4.37, 3.6.1.15, 3.6.1.28, 3.6.1.3, 3.6.1.5, 3.6.1.6, 3.6.1.9, 3.6.3.44, 3.6.4.1, 3.6.4.12, 3.6.4.13, 3.6.4.2, 3.6.4.8, 3.6.4.9), no gene assigned.
- CDP + ADP <-> ATP + CMP in the intracellular. ATP:CMP phosphotransferase (EC 2.7.4.14, 2.7.4.25, 2.7.4.3), encoded by BWG_0762 or MetaCyc_GI18_796_MONOMER.
- H2O + CDP <-> H(+) + CMP + phosphate in the intracellular. CDP phosphohydrolase (EC 3.1.3.2, 3.1.3.31, 3.1.4.16, 3.1.4.37, 3.6.1.15, 3.6.1.5, 3.6.1.6, 3.6.1.9, 3.6.4.9), no gene assigned.